One subsystem of Path2Models BMID000000140344, a genome-scale metabolic model of Anaplasma phagocytophilum (strain HZ): 2 reactions and 5 genes.
The model assigns no subsystems; reactions are grouped by the KEGG pathway of their KEGG reaction, so a group may be only a fragment of its pathway. Arrows are two-way because the pipeline did not curate directions.

1. acyl-CoA:1-acyl-sn-glycerol-3-phosphate 2-O-acyltransferase, EC 2.3.1.51
   a 1,2-diacylglycerol-3-phosphate + CoA ⇌ 1-acyl-sn-glycerol 3-phosphate + acyl-CoA  (intracellular)
   Genes: APH_1373 or MetaCyc_GHPM_1373_MONOMER

2. acyl-CoA:sn-glycerol-3-phosphate 1-O-acyltransferase, EC 2.3.1.15
   CoA + 1-acyl-sn-glycerol 3-phosphate ⇌ acyl-CoA + sn-glycerol 3-phosphate(2-)  (intracellular)
   Genes: APH_0017 or APH_0316 or MetaCyc_GHPM_315_MONOMER

Genes: APH_1373, MetaCyc_GHPM_1373_MONOMER, APH_0017, APH_0316, MetaCyc_GHPM_315_MONOMER

Subsystem: Glycerolipid metabolism